One subsystem of bin48.fa_assembly.RAST.mdl (vicru93/Community-scale-metabolic-modelling-in-AD), a genome-scale metabolic model of an organism or community that the file does not name: 4 reactions and 16 genes.
The model file names no subsystems; reactions are grouped by the subsystem or pathway that their identifiers have in BiGG, VMH, KEGG or MetaCyc, so a group may be only a fragment of its pathway.

1. 2-phenylacetamide amidohydrolase, EC 3.5.1.4
   H2O + H+ + 2-Phenylacetamide <-> NH3 + PACT  (cytosol)
   Genes: bin48.fa_assembly.RAST.CDS.2213_mRNA and bin48.fa_assembly.RAST.CDS.2213

2. acetaldehyde:NAD+ oxidoreductase (CoA-acetylating), EC 1.2.1.10
   NAD + CoA + Acetaldehyde <-> NADH + Acetyl-CoA + H+  (cytosol)
   Genes: bin48.fa_assembly.RAST.CDS.2129 and bin48.fa_assembly.RAST.CDS.1068_mRNA and bin48.fa_assembly.RAST.CDS.1068 and bin48.fa_assembly.RAST.CDS.2129_mRNA

3. L-phenylalanine carboxy-lyase (phenylethylamine-forming), EC 4.1.1.53, 4.1.1.28
   L-Phenylalanine + H+ -> CO2 + Phenethylamine  (cytosol)
   Genes: bin48.fa_assembly.RAST.CDS.150

4. L-Phenylalanine:2-oxoglutarate aminotransferase, EC 2.6.1.1, 2.6.1.57, 2.6.1.9, 2.6.1.58, 2.6.1.5
   2-Oxoglutarate + L-Phenylalanine <-> L-Glutamate + Phenylpyruvate  (cytosol)
   Genes: (bin48.fa_assembly.RAST.CDS.1943 and bin48.fa_assembly.RAST.CDS.867_mRNA and bin48.fa_assembly.RAST.CDS.527 and bin48.fa_assembly.RAST.CDS.867 and bin48.fa_assembly.RAST.CDS.1943_mRNA) or bin48.fa_assembly.RAST.CDS.527 or (bin48.fa_assembly.RAST.CDS.1426 and bin48.fa_assembly.RAST.CDS.1426_mRNA) or (bin48.fa_assembly.RAST.CDS.49_mRNA and bin48.fa_assembly.RAST.CDS.49)

Genes: bin48.fa_assembly.RAST.CDS.2213_mRNA, bin48.fa_assembly.RAST.CDS.2213, bin48.fa_assembly.RAST.CDS.2129, bin48.fa_assembly.RAST.CDS.1068_mRNA, bin48.fa_assembly.RAST.CDS.1068, bin48.fa_assembly.RAST.CDS.2129_mRNA, bin48.fa_assembly.RAST.CDS.150, bin48.fa_assembly.RAST.CDS.1943, bin48.fa_assembly.RAST.CDS.867_mRNA, bin48.fa_assembly.RAST.CDS.527, bin48.fa_assembly.RAST.CDS.867, bin48.fa_assembly.RAST.CDS.1943_mRNA, bin48.fa_assembly.RAST.CDS.1426, bin48.fa_assembly.RAST.CDS.1426_mRNA, bin48.fa_assembly.RAST.CDS.49_mRNA, bin48.fa_assembly.RAST.CDS.49

Subsystem: Phenylalanine metabolism